AGORA2 Bacillus cereus BAG2X1 3: Glutathione metabolism
Organism: Bacillus cereus BAG2X1 3
9 reactions and 15 genes.

reaction | equation | compartment | EC | gene rule | PMID
AMPTASECG: Alanyl Aminopeptidase (Cys-Gly) | L-cysteinylglycine + H2O => L-cysteine + Glycine | cytosol | 3.4.11.1, 3.4.11.2, 3.4.11.23, 3.4.13.-, 3.4.13.18 | (WP_000628433.1 or ICY_RS22610 or ICY_RS00015 or ICY_RS15735) or ICY_RS01890 or (ICY_RS07010 or ICY_RS05405) or ICY_RS12210 | -
GLUCYS: Gamma-Glutamylcysteine Synthetase | ATP + L-cysteine + L-glutamate => ADP + gamma-L-Glutamyl-L-cysteine + H+ + phosphate | cytosol | 6.3.2.2 | - | -
GTHS: Glutathione Synthetase | ATP + gamma-L-Glutamyl-L-cysteine + Glycine => ADP + Reduced glutathione + H+ + phosphate | cytosol | 6.3.2.3 | - | -
GLTNOR: glutathione:NADP+ oxidoreductase (CoA-acylating) | CoA + Reduced glutathione + NADP+ <=> CoA-glutathione + NADPH | cytosol | - | ICY_RS19430 or WP_000087594.1 | -
GOR: Glutathione: 15-HPETE oxidoreductase | 15(S)-HPETE(1-) + 2 Reduced glutathione <=> Oxidized glutathione + H2O + (15S)-15-Hydroxy-5,8,11-cis-13-trans-eicosatetraenoate | cytosol | - | WP_000215834.1 | -
GTHP: Glutathione Peroxidase | 2 Reduced glutathione + Hydrogen peroxide => Oxidized glutathione + 2 H2O | cytosol | 1.11.1.9 | WP_000215834.1 or WP_000215834.1 | -
OPAHir: 5-Oxoproline Amidohydrolase (ATP-Hydrolysing) (Ir) | 5-oxoprolinate + ATP + 2 H2O => ADP + L-glutamate + H+ + phosphate | cytosol | 3.5.2.9 | WP_001209831.1 or ICY_RS25555 | -
GGTA: Gamma-glutamyltransferase | L-cysteinylglycine + L-glutamate => Reduced glutathione + H2O | cytosol | 2.3.2.2 | - | -
TPTHOR: trypanothione:hydroperoxide oxidoreductase | N1,N8-Bis(glutathionyl)spermidine + Hydroperoxide <=> H2O + ROH + Trypanothione disulfide | cytosol | - | WP_000924422.1 or WP_000633713.1 | -

Genes: WP_000628433.1, ICY_RS22610, ICY_RS00015, ICY_RS15735, ICY_RS01890, ICY_RS07010, ICY_RS05405, ICY_RS12210, ICY_RS19430, WP_000087594.1, WP_000215834.1, WP_001209831.1, ICY_RS25555, WP_000924422.1, WP_000633713.1